Model Exported from COBRA Toolbox (emilpaulitz/PCM): Calvin-Benson cycle
Organism: an organism or community that the file does not name
53 reactions and 25 genes.

- NADP+ + Malate -> NADPH + Oxaloacetate + H+, proton in the chloroplast. (S)-malate:NADP+ oxidoreductase (EC 1.1.1.82), encoded by ATAre_1_5G56120.
- NADPH + Oxaloacetate + H+, proton -> NADP+ + Malate in the chloroplast. (S)-malate:NADP+ oxidoreductase (reversible) (EC 1.1.1.82), encoded by ATAre_1_5G56120.
- Glutamate + Oxaloacetate -> alpha-Ketoglutarate, 2-Oxoglutarate + Aspartate in the chloroplast. L-Aspartate:2-oxoglutarate aminotransferase (reversible) (EC 2.6.1.1), encoded by ATAre_1_2G21560.
- alpha-Ketoglutarate, 2-Oxoglutarate + Aspartate -> Glutamate + Oxaloacetate in the chloroplast. L-Aspartate:2-oxoglutarate aminotransferase (EC 2.6.1.1), encoded by ATAre_1_2G21560.
- Glutamate + Oxaloacetate -> alpha-Ketoglutarate, 2-Oxoglutarate + Aspartate in the chloroplast. L-Aspartate:2-oxoglutarate aminotransferase (reversible) (EC 2.6.1.1), encoded by ATAre_1_4G38550.
- alpha-Ketoglutarate, 2-Oxoglutarate + Aspartate -> Glutamate + Oxaloacetate in the chloroplast. L-Aspartate:2-oxoglutarate aminotransferase (EC 2.6.1.1), encoded by ATAre_1_4G38550.
- NADH + H+, proton + 3-Phospho-D-glyceroyl phosphate -> Orthophosphate + Glyceraldehyde 3-phosphate + NAD+ in the chloroplast. D-glyceraldehyde-3-phosphate:NAD+ oxidoreductase (phosphorylating) (reversible) (EC 1.2.1.12), encoded by ATAre_1_1G25000.
- Glyceraldehyde 3-phosphate -> glycerone phosphate in the chloroplast. D-glyceraldehyde-3-phosphate aldose-ketose-isomerase (EC 5.3.1.1), encoded by ATAre_1_2G20640.
- glycerone phosphate -> Glyceraldehyde 3-phosphate in the chloroplast. D-glyceraldehyde-3-phosphate aldose-ketose-isomerase (reversible) (EC 5.3.1.1), encoded by ATAre_1_2G20640.
- Orthophosphate + Glyceraldehyde 3-phosphate + NAD+ -> NADH + H+, proton + 3-Phospho-D-glyceroyl phosphate in the chloroplast. D-glyceraldehyde-3-phosphate:NAD+ oxidoreductase (phosphorylating) (EC 1.2.1.12), encoded by ATAre_1_1G25000.
- NADH + H+, proton + 3-Phospho-D-glyceroyl phosphate -> Orthophosphate + Glyceraldehyde 3-phosphate + NAD+ in the chloroplast. D-glyceraldehyde-3-phosphate:NAD+ oxidoreductase (phosphorylating) (reversible) (EC 1.2.1.12), encoded by ATAre_1_1G70380.
- Orthophosphate + Glyceraldehyde 3-phosphate + NAD+ -> NADH + H+, proton + 3-Phospho-D-glyceroyl phosphate in the chloroplast. D-glyceraldehyde-3-phosphate:NAD+ oxidoreductase (phosphorylating) (EC 1.2.1.12), encoded by ATAre_1_1G70380.
- NADPH + H+, proton + 3-Phospho-D-glyceroyl phosphate -> NADP+ + Orthophosphate + Glyceraldehyde 3-phosphate in the chloroplast. D-glyceraldehyde-3-phosphate:NADP+ oxidoreductase (phosphorylating) (EC 1.2.1.13), encoded by ATAre_1_3G35460.
- D-Fructose 6-phosphate + Glyceraldehyde 3-phosphate -> 2 H+, proton + Xylulose 5-phosphate + Erythrose 4-phosphate in the chloroplast. D-Fructose 6-phosphate:D-glyceraldehyde-3-phosphate glycolaldehyde transferase (EC 2.2.1.1), encoded by ATAre_1_2G43450.
- NADPH + H+, proton + 3-Phospho-D-glyceroyl phosphate -> NADP+ + Orthophosphate + Glyceraldehyde 3-phosphate in the chloroplast. D-glyceraldehyde-3-phosphate:NADP+ oxidoreductase (phosphorylating) (EC 1.2.1.13), encoded by ATAre_1_1G21780 and ATAre_1_1G41540.
- D-Fructose 6-phosphate + Glyceraldehyde 3-phosphate -> 2 H+, proton + Xylulose 5-phosphate + Erythrose 4-phosphate in the chloroplast. D-Fructose 6-phosphate:D-glyceraldehyde-3-phosphate glycolaldehyde transferase (EC 2.2.1.1), encoded by ATAre_1_3G55450.
- NADPH + H+, proton + 3-Phospho-D-glyceroyl phosphate -> NADP+ + Orthophosphate + Glyceraldehyde 3-phosphate in the chloroplast. D-glyceraldehyde-3-phosphate:NADP+ oxidoreductase (phosphorylating) (EC 1.2.1.13), encoded by ATAre_1_1G21780 and ATAre_1_3G35460.
- 4 H+, proton + glycerone phosphate + Glyceraldehyde 3-phosphate -> Fructose 1,6-bisphosphate in the chloroplast. D-fructose-1,6-bisphosphate D-glyceraldehyde-3-phosphate-lyase (glycerone-phosphate-forming) (reversible) (EC 4.1.2.13), encoded by ATAre_1_2G10120.
- H2O, water + Fructose 1,6-bisphosphate -> Orthophosphate + 2 H+, proton + D-Fructose 6-phosphate in the chloroplast. D-Fructose-1,6-bisphosphate 1-phosphohydrolase (EC 3.1.3.11), encoded by ATAre_1_3G49110.
- NADPH + H+, proton + 3-Phospho-D-glyceroyl phosphate -> NADP+ + Orthophosphate + Glyceraldehyde 3-phosphate in the chloroplast. D-glyceraldehyde-3-phosphate:NADP+ oxidoreductase (phosphorylating) (EC 1.2.1.13), encoded by ATAre_1_1G41540 and ATAre_1_3G35460.
- 4 H+, proton + glycerone phosphate + Glyceraldehyde 3-phosphate -> Fructose 1,6-bisphosphate in the chloroplast. D-fructose-1,6-bisphosphate D-glyceraldehyde-3-phosphate-lyase (glycerone-phosphate-forming) (reversible) (EC 4.1.2.13), encoded by ATAre_1_2G20810.
- Fructose 1,6-bisphosphate -> 4 H+, proton + glycerone phosphate + Glyceraldehyde 3-phosphate in the chloroplast. D-fructose-1,6-bisphosphate D-glyceraldehyde-3-phosphate-lyase (glycerone-phosphate-forming) (EC 4.1.2.13), encoded by ATAre_1_2G10120.
- 2 H+, proton + Xylulose 5-phosphate + Erythrose 4-phosphate -> D-Fructose 6-phosphate + Glyceraldehyde 3-phosphate in the chloroplast. D-Fructose 6-phosphate:D-glyceraldehyde-3-phosphate glycolaldehyde transferase (reversible) (EC 2.2.1.1), encoded by ATAre_1_2G43450.
- 4 H+, proton + glycerone phosphate + Glyceraldehyde 3-phosphate -> Fructose 1,6-bisphosphate in the chloroplast. D-fructose-1,6-bisphosphate D-glyceraldehyde-3-phosphate-lyase (glycerone-phosphate-forming) (reversible) (EC 4.1.2.13), encoded by ATAre_1_4G45470.
- Fructose 1,6-bisphosphate -> 4 H+, proton + glycerone phosphate + Glyceraldehyde 3-phosphate in the chloroplast. D-fructose-1,6-bisphosphate D-glyceraldehyde-3-phosphate-lyase (glycerone-phosphate-forming) (EC 4.1.2.13), encoded by ATAre_1_2G20810.
- 2 H+, proton + Xylulose 5-phosphate + Erythrose 4-phosphate -> D-Fructose 6-phosphate + Glyceraldehyde 3-phosphate in the chloroplast. D-Fructose 6-phosphate:D-glyceraldehyde-3-phosphate glycolaldehyde transferase (reversible) (EC 2.2.1.1), encoded by ATAre_1_3G55450.
- Glyceraldehyde 3-phosphate + alpha,beta-Dihydroxyethyl-TPP -> ThPP, Thiamine pyrophosphate + 2 H+, proton + Xylulose 5-phosphate in the chloroplast. D-xylulose-5-phosphate:thiamin diphosphate glycolaldehydetransferase; (reversible) (EC 2.2.1.1), encoded by ATAre_1_2G43450.
- ThPP, Thiamine pyrophosphate + 2 H+, proton + Xylulose 5-phosphate -> Glyceraldehyde 3-phosphate + alpha,beta-Dihydroxyethyl-TPP in the chloroplast. D-xylulose-5-phosphate:thiamin diphosphate glycolaldehydetransferase; (EC 2.2.1.1), encoded by ATAre_1_2G43450.
- Glyceraldehyde 3-phosphate + alpha,beta-Dihydroxyethyl-TPP -> ThPP, Thiamine pyrophosphate + 2 H+, proton + Xylulose 5-phosphate in the chloroplast. D-xylulose-5-phosphate:thiamin diphosphate glycolaldehydetransferase; (reversible) (EC 2.2.1.1), encoded by ATAre_1_3G55450.
- ThPP, Thiamine pyrophosphate + 2 H+, proton + Xylulose 5-phosphate -> Glyceraldehyde 3-phosphate + alpha,beta-Dihydroxyethyl-TPP in the chloroplast. D-xylulose-5-phosphate:thiamin diphosphate glycolaldehydetransferase; (EC 2.2.1.1), encoded by ATAre_1_3G55450.
- D-Ribose 5-phosphate + alpha,beta-Dihydroxyethyl-TPP -> ThPP, Thiamine pyrophosphate + 2 H+, proton + Sedoheptulose 7-phosphate in the chloroplast. D-sedoheptulose-7-phosphate:thiamin diphosphate glycolaldehydetransferase (reversible) (EC 2.2.1.1), encoded by ATAre_1_2G43450.
- ThPP, Thiamine pyrophosphate + 2 H+, proton + Sedoheptulose 7-phosphate -> D-Ribose 5-phosphate + alpha,beta-Dihydroxyethyl-TPP in the chloroplast. D-sedoheptulose-7-phosphate:thiamin diphosphate glycolaldehydetransferase (EC 2.2.1.1), encoded by ATAre_1_2G43450.
- D-Ribose 5-phosphate -> Ribulose 5-phosphate in the chloroplast. D-ribose-5-phosphate aldose-ketose-isomerase (EC 5.3.1.6), encoded by ATAre_1_3G13760.
- Ribulose 5-phosphate -> D-Ribose 5-phosphate in the chloroplast. D-ribose-5-phosphate aldose-ketose-isomerase (reversible) (EC 5.3.1.6), encoded by ATAre_1_3G13760.
- D-Ribose 5-phosphate + alpha,beta-Dihydroxyethyl-TPP -> ThPP, Thiamine pyrophosphate + 2 H+, proton + Sedoheptulose 7-phosphate in the chloroplast. D-sedoheptulose-7-phosphate:thiamin diphosphate glycolaldehydetransferase (reversible) (EC 2.2.1.1), encoded by ATAre_1_3G55450.
- ThPP, Thiamine pyrophosphate + 2 H+, proton + Sedoheptulose 7-phosphate -> D-Ribose 5-phosphate + alpha,beta-Dihydroxyethyl-TPP in the chloroplast. D-sedoheptulose-7-phosphate:thiamin diphosphate glycolaldehydetransferase (EC 2.2.1.1), encoded by ATAre_1_3G55450.
- Adenosine 5-triphosphate + Ribulose 5-phosphate -> Adenosine 5-diphosphate + H+, proton + Ribulose 1,5-bisphosphate in the chloroplast. Ru5P kinase (EC 2.7.1.19), encoded by ATAre_1_1G38300.
- Adenosine 5-diphosphate + 3-Phospho-D-glyceroyl phosphate -> Adenosine 5-triphosphate + 3-Phosphoglycerate in the chloroplast. ATP:3-phospho-D-glycerate 1-phosphotransferase (reversible) (EC 2.7.2.3), encoded by ATAre_1_1G50000.
- Adenosine 5-triphosphate + 3-Phosphoglycerate -> Adenosine 5-diphosphate + 3-Phospho-D-glyceroyl phosphate in the chloroplast. ATP:3-phospho-D-glycerate 1-phosphotransferase (EC 2.7.2.3), encoded by ATAre_1_1G50000.
- Adenosine 5-diphosphate + 3-Phospho-D-glyceroyl phosphate -> Adenosine 5-triphosphate + 3-Phosphoglycerate in the chloroplast. ATP:3-phospho-D-glycerate 1-phosphotransferase (reversible) (EC 2.7.2.3), encoded by ATAre_1_3G21500.
- Adenosine 5-triphosphate + 3-Phosphoglycerate -> Adenosine 5-diphosphate + 3-Phospho-D-glyceroyl phosphate in the chloroplast. ATP:3-phospho-D-glycerate 1-phosphotransferase (EC 2.7.2.3), encoded by ATAre_1_3G21500.
- H2O, water + Ribulose 1,5-bisphosphate + CO2, carbon dioxide -> 2 H+, proton + 2 3-Phosphoglycerate + rubisco carboxylation/oxygenation constraint in the chloroplast. RuBisCO (EC 4.1.1.39), encoded by ATAre_1_1G58820 and AtCg00490.
- H2O, water + Ribulose 1,5-bisphosphate + CO2, carbon dioxide -> 2 H+, proton + 2 3-Phosphoglycerate + rubisco carboxylation/oxygenation constraint in the chloroplast. RuBisCO (EC 4.1.1.39), encoded by ATAre_1_5G37360 and AtCg00490.
- H2O, water + Ribulose 1,5-bisphosphate + CO2, carbon dioxide -> 2 H+, proton + 2 3-Phosphoglycerate + rubisco carboxylation/oxygenation constraint in the chloroplast. RuBisCO (EC 4.1.1.39), encoded by ATAre_1_5G37370 and AtCg00490.
- H2O, water + Ribulose 1,5-bisphosphate + CO2, carbon dioxide -> 2 H+, proton + 2 3-Phosphoglycerate + rubisco carboxylation/oxygenation constraint in the chloroplast. RuBisCO (EC 4.1.1.39), encoded by ATAre_1_5G37380 and AtCg00490.
- glycerone phosphate + Erythrose 4-phosphate -> Sedoheptulose 1,7-bisphosphate in the chloroplast. sedoheptulose 1,7-bisphosphate D-glyceraldehyde-3-phosphate-lyase (reversible) (EC 4.1.2.13), encoded by ATAre_1_2G10120.
- Sedoheptulose 1,7-bisphosphate -> glycerone phosphate + Erythrose 4-phosphate in the chloroplast. sedoheptulose 1,7-bisphosphate D-glyceraldehyde-3-phosphate-lyase (EC 4.1.2.13), encoded by ATAre_1_2G10120.
- glycerone phosphate + Erythrose 4-phosphate -> Sedoheptulose 1,7-bisphosphate in the chloroplast. sedoheptulose 1,7-bisphosphate D-glyceraldehyde-3-phosphate-lyase (reversible) (EC 4.1.2.13), encoded by ATAre_1_2G20810.
- Sedoheptulose 1,7-bisphosphate -> glycerone phosphate + Erythrose 4-phosphate in the chloroplast. sedoheptulose 1,7-bisphosphate D-glyceraldehyde-3-phosphate-lyase (EC 4.1.2.13), encoded by ATAre_1_2G20810.
- glycerone phosphate + Erythrose 4-phosphate -> Sedoheptulose 1,7-bisphosphate in the chloroplast. sedoheptulose 1,7-bisphosphate D-glyceraldehyde-3-phosphate-lyase (reversible) (EC 4.1.2.13), encoded by ATAre_1_4G45470.
- Sedoheptulose 1,7-bisphosphate -> glycerone phosphate + Erythrose 4-phosphate in the chloroplast. sedoheptulose 1,7-bisphosphate D-glyceraldehyde-3-phosphate-lyase (EC 4.1.2.13), encoded by ATAre_1_4G45470.
- H2O, water + Sedoheptulose 1,7-bisphosphate -> Orthophosphate + Sedoheptulose 7-phosphate in the chloroplast. Sedoheptulose 1,7-bisphosphate 1-phosphohydrolase (EC 3.1.3.11, 3.1.3.37), encoded by ATAre_1_3G50820.
- Fructose 1,6-bisphosphate -> 4 H+, proton + glycerone phosphate + Glyceraldehyde 3-phosphate in the chloroplast. D-fructose-1,6-bisphosphate D-glyceraldehyde-3-phosphate-lyase (glycerone-phosphate-forming) (EC 4.1.2.13), encoded by ATAre_1_4G45470.